Rubisco shunt in Enterococcus faecalis V583
Subsystem of Generated by homology with MetaCyc database (JunGeng/Microbiota-D3), a genome-scale metabolic model of Enterococcus faecalis V583. It holds 4 reactions and 4 genes.

1. enolase;phosphoglycerate enolase;phosphopyruvate hydratase (2PGADEHYDRAT-RXN), EC 4.2.1.11
   2-phospho-D-glycerate <=> phosphoenolpyruvate + H2O  (system)
   Genes: NP_815637.1
   Rhea 10167; KEGG R00658

2. pyruvate kinase (PEPDEPHOS-RXN), EC 2.7.1.40
   ADP + phosphoenolpyruvate + H+ => ATP + pyruvate  (system)
   Genes: NP_814779.1
   Rhea 18157; KEGG R00200

3. ribose-5-phosphate isomerase;ribose-5-phosphate isomerase A;ribose 5-phosphate isomerase (RIB5PISOM-RXN), EC 5.3.1.6
   ribose-5-phosphate <=> D-ribulose 5-phosphate  (system)
   Genes: NP_813996.1
   Rhea 14660; KEGG R01056

4. ribulose-phosphate 3-epimerase;ribulose phosphate 3-epimerase;pentose-5-phosphate 3-epimerase (RIBULP3EPIM-RXN), EC 5.1.3.1
   D-ribulose 5-phosphate <=> D-xylulose 5-phosphate  (system)
   Genes: NP_816728.1
   Rhea 13680; KEGG R01529